M_tuberculosis_iNJ661m (ankueken/network_reduction_by_balanced_complexes): Amino Acid Metabolism
Organism: Mycobacterium tuberculosis H37Rv
3 reactions and 2 genes.
The model file names no subsystems; reactions are grouped by the subsystem or pathway that their identifiers have in BiGG, VMH, KEGG or MetaCyc, so a group may be only a fragment of its pathway.

- L-Alanine + H2O + Nicotinamide-adenine-dinucleotide -> H + Nicotinamide-adenine-dinucleotide-reduced + Ammonium + Pyruvate in the cytoplasm. L alanine dehydrogenase (EC 1.4.1.1), encoded by ald.
- N2-Acetyl-L-ornithine + L-Glutamate -> N-Acetyl-L-glutamate + Ornithine in the cytoplasm. ornithine transacetylase (EC 2.3.1.35), encoded by argJ.
- N-Acetyl-L-glutamate + Ornithine -> N2-Acetyl-L-ornithine + L-Glutamate in the cytoplasm. ornithine transacetylase (EC 2.3.1.35), encoded by argJ.

Genes: ald, argJ